mycolyl-arabinogalactan-peptidoglycan complex biosynthesis in an organism or community that the file does not name
Subsystem of AOryzifermentans (Anna-cell/mimeco), a genome-scale metabolic model of an organism or community that the file does not name. It holds 4 reactions and 2 genes.

1. UDPglucose 4-epimerase, EC 5.1.3.2
   UDP-glucose <=> UDP-galactose  (cytosol)
   Genes: WP_089178796.1

2. UDP-D-galactopyranose furanomutase, EC 5.4.99.9
   UDP-galactose <=> UDP-D-galacto-1,4-furanose  (cytosol)
   Genes: WP_006116456.1

3. UDP-N-acetyl-D-glucosamine 4-epimerase, EC 5.1.3.2
   UDP-N-acetylglucosamine <=> UDP-N-acetyl-D-galactosamine  (cytosol)
   Genes: WP_089178796.1

4. dTDPglucose 4-epimerase, EC 5.1.3.2
   dTDPglucose <=> dTDP-galactose  (cytosol)
   Genes: WP_089178796.1

Genes: WP_089178796.1, WP_006116456.1